A KEGG organism pathway
Organism: Shewanella baltica OS678 (Prokaryotes > Bacteria > other Gammaproteobacteria > Shewanella)
Genes are placed on KEGG's reference pathway by orthology. The organism may not use every step.

## Reaction sequence 1
1. D-Glucose 1-phosphate => dTDP-glucose. dTTP + D-Glucose 1-phosphate <=> Diphosphate + dTDP-glucose (R02328, EC 2.7.7.24). Catalysed by glucose-1-phosphate thymidylyltransferase: Sbal678_3023, Sbal678_3040.
2. dTDP-glucose => dTDP-4-oxo-6-deoxy-D-glucose. dTDP-glucose <=> dTDP-4-oxo-6-deoxy-D-glucose + H2O (R06513, EC 4.2.1.46). Catalysed by dTDP-glucose 4,6-dehydratase: Sbal678_3028, Sbal678_3041.
3. dTDP-4-oxo-6-deoxy-D-glucose <=> dTDP-4-dehydro-beta-L-rhamnose (R06514, EC 5.1.3.13). Catalysed by dTDP-4-dehydrorhamnose 3,5-epimerase: Sbal678_3022.
4. dTDP-4-dehydro-beta-L-rhamnose => dTDP-L-rhamnose. dTDP-L-rhamnose + NADP+ <=> dTDP-4-dehydro-beta-L-rhamnose + NADPH + H+ (R02777, EC 1.1.1.133). Catalysed by dTDP-4-dehydrorhamnose reductase: Sbal678_1540.

## Further reactions
* D-Glucose 1-phosphate <=> D-Glucose 6-phosphate (R08639, EC 5.4.2.2). Catalysed by phosphoglucomutase: Sbal678_2199.
* 1D-myo-Inositol 3-phosphate => myo-Inositol. 1D-myo-Inositol 3-phosphate + H2O <=> myo-Inositol + Orthophosphate (R01187, EC 3.1.3.25). Catalysed by myo-inositol-1(or 4)-monophosphatase: Sbal678_2507.
* D-Glucose => D-Glucose 6-phosphate. ATP + D-Glucose <=> ADP + D-Glucose 6-phosphate (R00299, EC 2.7.1.2). Catalysed by glucokinase: Sbal678_1468.

This pathway is Streptomycin biosynthesis - Shewanella baltica OS678.
KEGG pathway sbt00521
Class: Metabolism > Biosynthesis of other secondary metabolites

## Modules complete in this genome
* dTDP-L-Rha biosynthesis, Glc-1P => dTDP-L-Rha (M00793)
